Complex Alcohol Metabolism in Saccharomyces cerevisiae S288C
Subsystem of Results_151015_negative_control_0.25_iMM904_NADcorrected_1127_FTHFLm_YPD_g_m_n_c (tlawrence3/Tasmanian-Devil), a genome-scale metabolic model of Saccharomyces cerevisiae S288C. It holds 7 reactions and 10 genes.
The model file names no subsystems; reactions are grouped by the subsystem or pathway that their identifiers have in BiGG, VMH, KEGG or MetaCyc, so a group may be only a fragment of its pathway.

reaction | equation | compartment | EC | gene rule | PMID
3 Methyl 2 oxobutanoate decarboxylase | 3 Methyl 2 oxobutanoate => 2_methylpropanal + CO2 | cytosol | 4.1.1.72 | PDC5 or PDC1 or (PDC6 and PDC6) | -
Aldehyde dehydrogenase  isobutyl alcohol  NAD | 2_methylpropanal => isobutyl_alcohol | cytosol | 1.1.1.1 | ADH4 or ADH5 or SFA1 or ADH1 or ADH2 | -
3 Methyl 2 oxopentanoate decarboxylase | S 3 Methyl 2 oxopentanoate => 2_methylbutyraldehyde + CO2 | cytosol | 4.1.1.72 | PDC1 or THI3 or PDC5 or PDC6 or ARO10 | -
Aldehyde dehydrogenase  2 methylbutanol  NAD | 2_methylbutyraldehyde => 2 methyl 1 butanol | cytosol | 1.1.1.1, 1.1.1.2 | ADH5 or ADH2 or SFA1 or ADH4 or ADH1 | -
4 Methyl 2 oxopentanoate decarboxylase | 4 Methyl 2 oxopentanoate => 3_Methylbutanal + CO2 | cytosol | 4.1.1.1 | THI3 or ARO10 | -
Aldehyde dehydrogenase  isoamyl alcohol  NAD | 3_Methylbutanal => Isoamyl_alcohol | cytosol | 1.1.1.1, 1.1.1.265 | SFA1 or ADH4 or ADH2 or ADH1 or ADH5 | -
Aldehyde dehydrogenase  2 phenylethanol  NAD | Phenylacetaldehyde => 2_phenylethanol | cytosol | 1.1.1.1, 1.1.1.90 | ADH4 or ADH2 or SFA1 or ADH1 or ADH5 | -